A KEGG organism pathway
Organism: Anomalospiza imberbis (cuckoo-finch) (Eukaryotes > Animals > Birds > Passeriformes)
Derived from the reference map by orthology, which does not show that the pathway is active here.
Only part of this genome's gene assignments is listed here. (part 4 of 8)

[Reaction sequence 64 (genes listed for only part of it)]
(3) (Gal)2 (GlcNAc)2 (S)2 <=> (Gal)1 (GlcNAc)2 (S)2. G01977 + H2O <=> G13073 + D-Galactose (R07807, EC 3.2.1.23). Catalysed by beta-galactosidase: GLB1 (137482479).
(4) (Gal)1 (GlcNAc)2 (S)2 <=> (Gal)1 (GlcNAc)2 (S)1. G13073 + H2O <=> G13074 + Sulfate (R07808, EC 3.1.6.14). Catalysed by N-acetylglucosamine-6-sulfatase: GNS.
(5) (Gal)1 (GlcNAc)2 (S)1 <=> (Gal)1 (GlcNAc)1 (S)1. Reaction R07809.

[Reaction sequence 65 (genes listed for only part of it)]
(1) GTP <=> (8S)-3',8-Cyclo-7,8-dihydroguanosine 5'-triphosphate. Reaction R09394.
(2) (8S)-3',8-Cyclo-7,8-dihydroguanosine 5'-triphosphate <=> Precursor Z. Reaction R11372.
(3) Precursor Z <=> Molybdopterin. Precursor Z + 2 Thiocarboxy-[sulfur-carrier protein] <=> Molybdopterin + 2 Sulfur-carrier protein (R09395, EC 2.8.1.12). Catalysed by molybdopterin synthase catalytic subunit: 137465301.
(4) Molybdopterin <=> Adenylated molybdopterin. ATP + Molybdopterin <=> Diphosphate + Adenylated molybdopterin (R09726, EC 2.7.7.75). Catalysed by gephyrin: GPHN (137475640).
(5) Adenylated molybdopterin <=> Molybdoenzyme molybdenum cofactor. Adenylated molybdopterin + Molybdate <=> Molybdoenzyme molybdenum cofactor + AMP + H2O (R09735, EC 2.10.1.1). Catalysed by gephyrin: GPHN.

[Reaction sequence 66 (genes listed for only part of it)]
(1) D-Fructose 6-phosphate <=> D-Glucosamine 6-phosphate. L-Glutamine + D-Fructose 6-phosphate <=> L-Glutamate + D-Glucosamine 6-phosphate (R00768, EC 2.6.1.16). Catalysed by glutamine---fructose-6-phosphate transaminase (isomerizing): GFPT1 (137463348), GFPT2 (137483060).
(2) D-Glucosamine 6-phosphate <=> N-Acetyl-D-glucosamine 6-phosphate. Acetyl-CoA + D-Glucosamine 6-phosphate <=> CoA + N-Acetyl-D-glucosamine 6-phosphate (R02058, EC 2.3.1.4). Catalysed by glucosamine-phosphate N-acetyltransferase: GNPNAT1 (137476546).
(3) N-Acetyl-D-glucosamine 6-phosphate <=> N-Acetyl-alpha-D-glucosamine 1-phosphate. Reaction R08193.
(4) N-Acetyl-alpha-D-glucosamine 1-phosphate <=> UDP-N-acetyl-alpha-D-glucosamine. UTP + N-Acetyl-alpha-D-glucosamine 1-phosphate <=> Diphosphate + UDP-N-acetyl-alpha-D-glucosamine (R00416, EC 2.7.7.23). Catalysed by UDP-N-acetylglucosamine/UDP-N-acetylgalactosamine diphosphorylase: UAP1 (137479025), UAP1L1 (137486389).

[Reaction sequence 67 (genes listed for only part of it)]
(1) UDP <=> dUDP. Reaction R02018 (RRM1, RRM2, RRM2B), as in step 7 of reaction sequence 50.
(2) dUDP <=> dUTP. Reaction R02331.
(3) dUTP <=> dUMP. dUTP + H2O <=> dUMP + Diphosphate (R02100, EC 3.6.1.23). Catalysed by dUTP diphosphatase: DUT (137481924).
(4) dUMP <=> dTMP. Reaction R02101 or R06613.
(5) dTMP <=> dTDP. ATP + dTMP <=> ADP + dTDP (R02094, EC 2.7.4.9). Catalysed by dTMP kinase: DTYMK (137480194).
(6) dTDP <=> dTTP. Reaction R02093.

[Reaction sequence 68 (genes listed for only part of it)]
(1) C22970 <=> C22971. C22970 + H2O <=> C22971 + Hexadecanoic acid (R13398, EC 3.-.-.-). Catalysed by GPI inositol-deacylase: PGAP1 (137477346).
(2) C22971 <=> C22963. C22971 + H2O <=> C22963 + Ethanolamine phosphate (R13399, EC 3.1.-.-). Catalysed by ethanolamine phosphate phosphodiesterase: MPPE1 (137475380).
(3) C22963 <=> C22964. C22963 + H2O <=> C22964 + Unsaturated fatty acid (R13394, EC 3.1.1.-). Catalysed by post-GPI attachment to proteins factor 3: PGAP3 (137486759).
(4) C22964 <=> C22965. Reaction R13396.

[Reaction sequence 69 (genes listed for only part of it)]
(1) L-Glutamate <=> 4-Aminobutanoate. L-Glutamate <=> 4-Aminobutanoate + CO2 (R00261, EC 4.1.1.15). Catalysed by glutamate decarboxylase: GAD2 (137461989), GAD1 (137477123).
(2) 4-Aminobutanoate <=> Succinate semialdehyde. Reaction R01648 or R10178.
(3) Succinate semialdehyde <=> Succinate. Succinate semialdehyde + NAD+ + H2O <=> Succinate + NADH + H+ (R00713, EC 1.2.1.24). Catalysed by succinate-semialdehyde dehydrogenase: ALDH5A1 (137480084).

[Reaction sequence 70 (genes listed for only part of it)]
(1) Putrescine <=> N-Acetylputrescine. Reaction R01156.
(2) N-Acetylputrescine <=> N4-Acetylaminobutanal. N-Acetylputrescine + H2O + Oxygen <=> N4-Acetylaminobutanal + Ammonia + Hydrogen peroxide (R04025, EC 1.4.3.4). Catalysed by monoamine oxidase: MAOB (137468226), 137468227.
(3) N4-Acetylaminobutanal <=> 4-Acetamidobutanoate. N4-Acetylaminobutanal + NAD+ + H2O <=> 4-Acetamidobutanoate + NADH + H+ (R05050, EC 1.2.1.3). Catalysed by aldehyde dehydrogenase family 9 member A1: ALDH9A1 (137479082); aldehyde dehydrogenase family 7 member A1: ALDH7A1.
(4) 4-Acetamidobutanoate <=> 4-Aminobutanoate. Reaction R01987.

[Reaction sequence 71 (genes listed for only part of it)]
(1) [Protein]-L-serine <=> (Xyl)1 (Ser)1. UDP-D-xylose + [Protein]-L-serine <=> UDP + G00154 (R05925, EC 2.4.2.26). Catalysed by protein xylosyltransferase: XYLT1 (137483616), XYLT2 (137485206).
(2) (Xyl)1 (Ser)1 <=> (Gal)1 (Xyl)1 (Ser)1. UDP-D-galactose + G00154 <=> UDP + G00155 (R05926, EC 2.4.1.133). Catalysed by xylosylprotein 4-beta-galactosyltransferase: B4GALT7 (137483222).
(3) (Gal)1 (Xyl)1 (Ser)1 <=> (Gal)2 (Xyl)1 (Ser)1. Reaction R05927.
(4) (Gal)2 (Xyl)1 (Ser)1 <=> (Gal)2 (GlcA)1 (Xyl)1 (Ser)1. Reaction R05928.

[Reaction sequence 72 (genes listed for only part of it)]
(1) Propanoyl-CoA <=> (S)-Methylmalonyl-CoA. ATP + Propanoyl-CoA + HCO3- <=> ADP + Orthophosphate + (S)-Methylmalonyl-CoA (R01859, EC 6.4.1.3). Catalysed by propionyl-CoA carboxylase alpha subunit: PCCA (137469613); propionyl-CoA carboxylase beta subunit: PCCB (137480128).
(2) (S)-Methylmalonyl-CoA <=> (R)-Methylmalonyl-CoA. Reaction R02765.
(3) (R)-Methylmalonyl-CoA <=> Succinyl-CoA (R00833, EC 5.4.99.2). Catalysed by methylmalonyl-CoA mutase: MMUT (137470172).

[Reaction sequence 73 (genes listed for only part of it)]
(1) N-Acylsphingosine <=> Galactosylceramide. Reaction R01500.
(2) Galactosylceramide <=> Sulfatide. 3'-Phosphoadenylyl sulfate + Galactosylceramide <=> Adenosine 3',5'-bisphosphate + Sulfatide (R04017, EC 2.8.2.11). Catalysed by galactosylceramide sulfotransferase: GAL3ST1 (137484959).
(3) New starting compound: 1-Alkyl-2-acylglycerol <=> Galactosyl-1-alkyl-2-acylglycerol. Reaction R10804.
(4) Galactosyl-1-alkyl-2-acylglycerol <=> Seminolipid. 3'-Phosphoadenylyl sulfate + Galactosyl-1-alkyl-2-acylglycerol <=> Adenosine 3',5'-bisphosphate + Seminolipid (R10805, EC 2.8.2.11). Catalysed by galactosylceramide sulfotransferase: GAL3ST1.

[Reaction sequence 74 (genes listed for only part of it)]
(1) Lactosylceramide <=> GM3. Reaction R05937.
(2) GM3 <=> GD3. CMP-N-acetylneuraminate + GM3 <=> CMP + GD3 (R05940, EC 2.4.3.8). Catalysed by alpha-N-acetylneuraminate alpha-2,8-sialyltransferase (sialyltransferase 8A): ST8SIA1 (137474195).
(3) GD3 <=> GT3. CMP-N-acetylneuraminate + GD3 <=> CMP + GT3 (R05947, EC 2.4.3.8). Catalysed by alpha-N-acetyl-neuraminate alpha-2,8-sialyltransferase (sialyltransferase 8E): ST8SIA5 (137465215); alpha-N-acetylneuraminate alpha-2,8-sialyltransferase (sialyltransferase 8A): ST8SIA1.

[Reaction sequence 75]
(1) Starch <=> D-Glucose 1-phosphate. Starch + Orthophosphate <=> Amylose + D-Glucose 1-phosphate (R02111, EC 2.4.1.1). Catalysed by glycogen debranching enzyme: AGL (137479335).
(2) D-Glucose 1-phosphate <=> D-Glucose 6-phosphate (R08639, EC 5.4.2.2). Catalysed by phosphoglucomutase: PGM1.

[Reaction sequence 76 (genes listed for only part of it)]
(1) L-Ornithine <=> L-Glutamate 5-semialdehyde. L-Ornithine + 2-Oxoglutarate <=> L-Glutamate 5-semialdehyde + L-Glutamate (R00667, EC 2.6.1.13). Catalysed by ornithine--oxo-acid transaminase: OAT (137478431).
(2) L-Glutamate 5-semialdehyde <=> (S)-1-Pyrroline-5-carboxylate. L-Glutamate 5-semialdehyde <=> (S)-1-Pyrroline-5-carboxylate + H2O (R03314). Non-enzymatic.
(3) (S)-1-Pyrroline-5-carboxylate <=> L-Proline. Reaction R01248 or R01251.
(4) L-Proline <=> (S)-1-Pyrroline-5-carboxylate. L-Proline + Quinone <=> (S)-1-Pyrroline-5-carboxylate + Hydroquinone (R01253, EC 1.5.5.2). Catalysed by proline dehydrogenase: PRODH (137484975).

[Further reactions]
- Cholesterol <=> 7alpha-Hydroxycholesterol. Cholesterol + Oxygen + [Reduced NADPH---hemoprotein reductase] <=> 7alpha-Hydroxycholesterol + [Oxidized NADPH---hemoprotein reductase] + H2O (R01463, EC 1.14.14.23). Catalysed by cholesterol 7alpha-monooxygenase: CYP7A1 (137472797).
- 7alpha-Hydroxycholest-4-en-3-one <=> 4-Cholesten-7alpha,12alpha-diol-3-one. 7alpha-Hydroxycholest-4-en-3-one + [Reduced NADPH---hemoprotein reductase] + Oxygen <=> 4-Cholesten-7alpha,12alpha-diol-3-one + [Oxidized NADPH---hemoprotein reductase] + H2O (R04826, EC 1.14.14.139). Catalysed by sterol 12-alpha-hydroxylase: CYP8B1 (137464662).
- (25R)-3alpha,7alpha,12alpha-Trihydroxy-5beta-cholestan-26-oyl-CoA <=> (25S)-3alpha,7alpha,12alpha-Trihydroxy-5beta-cholestan-26-oyl-CoA (R08734, EC 5.1.99.4). Catalysed by alpha-methylacyl-CoA racemase: AMACR (137465474).
- (25S)-3alpha,7alpha,12alpha-Trihydroxy-5beta-cholestan-26-oyl-CoA <=> (24E)-3alpha,7alpha,12alpha-Trihydroxy-5beta-cholest-24-enoyl-CoA. (25S)-3alpha,7alpha,12alpha-Trihydroxy-5beta-cholestan-26-oyl-CoA + Acceptor <=> (24E)-3alpha,7alpha,12alpha-Trihydroxy-5beta-cholest-24-enoyl-CoA + Reduced acceptor (R08735, EC 1.17.99.3). Catalysed by 3alpha,7alpha,12alpha-trihydroxy-5beta-cholestanoyl-CoA 24-hydroxylase: ACOX2 (137480788).
- (25R)-3alpha,7alpha-Dihydroxy-5beta-cholestanoyl-CoA <=> (25S)-3alpha,7alpha-Dihydroxy-5beta-cholestanoyl-CoA (R08739, EC 5.1.99.4). Catalysed by alpha-methylacyl-CoA racemase: AMACR.
- (25S)-3alpha,7alpha-Dihydroxy-5beta-cholestanoyl-CoA <=> (24E)-3alpha,7alpha-Dihydroxy-5beta-cholest-24-enoyl-CoA. (25S)-3alpha,7alpha-Dihydroxy-5beta-cholestanoyl-CoA + Acceptor <=> (24E)-3alpha,7alpha-Dihydroxy-5beta-cholest-24-enoyl-CoA + Reduced acceptor (R08740, EC 1.17.99.3). Catalysed by 3alpha,7alpha,12alpha-trihydroxy-5beta-cholestanoyl-CoA 24-hydroxylase: ACOX2.
- Delta7-Avenasterol <=> 5-Dehydroavenasterol. Delta7-Avenasterol + 2 Ferrocytochrome b5 + Oxygen + 2 H+ <=> 5-Dehydroavenasterol + 2 Ferricytochrome b5 + 2 H2O (R07486, EC 1.14.19.20). Catalysed by Delta7-sterol 5-desaturase: SC5D.
- 5-Dehydroavenasterol <=> Isofucosterol (R07487, EC 1.3.1.21). Catalysed by 7-dehydrocholesterol reductase: DHCR7.
- Isofucosterol <=> beta-Sitosterol. Isofucosterol + NADPH + H+ <=> beta-Sitosterol + NADP+ (R07488, EC 1.3.1.-). Catalysed by Delta24-sterol reductase: DHCR24.
- Episterol <=> 5-Dehydroepisterol. Episterol + 2 Ferrocytochrome b5 + Oxygen + 2 H+ <=> 5-Dehydroepisterol + 2 Ferricytochrome b5 + 2 H2O (R07491, EC 1.14.19.20). Catalysed by Delta7-sterol 5-desaturase: SC5D.
- 5-Dehydroepisterol <=> 24-Methylenecholesterol (R07492, EC 1.3.1.21). Catalysed by 7-dehydrocholesterol reductase: DHCR7.
- 24-Methylenecholesterol <=> Campesterol. 24-Methylenecholesterol + NADPH + H+ <=> Campesterol + NADP+ (R07493, EC 1.3.1.-). Catalysed by Delta24-sterol reductase: DHCR24.
- (3S)-Citramalyl-CoA <=> Acetyl-CoA + Pyruvate (R00237, EC 4.1.3.25). Catalysed by (S)-citramalyl-CoA lyase: CLYBL (137469608).
- OPC8-CoA <=> trans-2-Enoyl-OPC8-CoA. OPC8-CoA + FAD <=> trans-2-Enoyl-OPC8-CoA + FADH2 (R07888, EC 1.3.3.6). Catalysed by acyl-CoA oxidase: ACOX3, ACOX1.
- 3-Oxo-OPC8-CoA <=> OPC6-CoA. OPC6-CoA + Acetyl-CoA <=> CoA + 3-Oxo-OPC8-CoA (R07891, EC 2.3.1.16). Catalysed by acetyl-CoA acyltransferase 1: ACAA1.
- OPC6-CoA <=> trans-2-Enoyl-OPC6-CoA. OPC6-CoA + FAD <=> trans-2-Enoyl-OPC6-CoA + FADH2 (R07892, EC 1.3.3.6). Catalysed by acyl-CoA oxidase: ACOX3, ACOX1.
- 3-Oxo-OPC6-CoA <=> OPC4-CoA. OPC4-CoA + Acetyl-CoA <=> CoA + 3-Oxo-OPC6-CoA (R07895, EC 2.3.1.16). Catalysed by acetyl-CoA acyltransferase 1: ACAA1.
- OPC4-CoA <=> trans-2-Enoyl-OPC4-CoA. OPC4-CoA + FAD <=> trans-2-Enoyl-OPC4-CoA + FADH2 (R07896, EC 1.3.3.6). Catalysed by acyl-CoA oxidase: ACOX3, ACOX1.
- 3-Oxo-OPC4-CoA <=> (+)-7-Isojasmonic acid CoA. (+)-7-Isojasmonic acid CoA + Acetyl-CoA <=> CoA + 3-Oxo-OPC4-CoA (R07899, EC 2.3.1.16). Catalysed by acetyl-CoA acyltransferase 1: ACAA1.
- Pyruvate <=> Oxaloacetate. ATP + Pyruvate + HCO3- <=> ADP + Orthophosphate + Oxaloacetate (R00344, EC 6.4.1.1). Catalysed by pyruvate carboxylase: PC (137467088).
- Citrate <=> Acetyl-CoA. ATP + Citrate + CoA <=> ADP + Orthophosphate + Acetyl-CoA + Oxaloacetate (R00352, EC 2.3.3.8). Catalysed by ATP citrate (pro-S)-lyase: ACLY (137486799).
- 2-Oxoglutarate <=> L-Glutamate. L-Glutamate + NADP+ + H2O <=> 2-Oxoglutarate + Ammonia + NADPH + H+ (R00248, EC 1.4.1.3). Catalysed by glutamate dehydrogenase (NAD(P)+): GLUD1 (137477886).
- D-Ribose 5-phosphate <=> D-Ribulose 5-phosphate (R01056, EC 5.3.1.6). Catalysed by ribose 5-phosphate isomerase A: RPIA (137473199).
- Dihydrofolate <=> Tetrahydrofolate. Tetrahydrofolate + NAD+ <=> Dihydrofolate + NADH + H+ (R00936, EC 1.5.1.3). Catalysed by dihydrofolate reductase: DHFR (137464999).
- Dihydrofolate <=> Tetrahydrofolate. Tetrahydrofolate + NADP+ <=> Dihydrofolate + NADPH + H+ (R00939, EC 1.5.1.3). Catalysed by dihydrofolate reductase: DHFR.
- S-Adenosyl-L-methionine <=> S-Adenosylmethioninamine. S-Adenosyl-L-methionine + H+ <=> S-Adenosylmethioninamine + CO2 (R00178, EC 4.1.1.50). Catalysed by S-adenosylmethionine decarboxylase: AMD1 (137470673).
- S-Methyl-5-thio-D-ribulose 1-phosphate <=> 2,3-Diketo-5-methylthiopentyl-1-phosphate. S-Methyl-5-thio-D-ribulose 1-phosphate <=> 2,3-Diketo-5-methylthiopentyl-1-phosphate + H2O (R07392, EC 4.2.1.109). Catalysed by methylthioribulose-1-phosphate dehydratase: APIP (137475912).
- 2,3-Diketo-5-methylthiopentyl-1-phosphate <=> 1,2-Dihydroxy-5-(methylthio)pent-1-en-3-one. 2,3-Diketo-5-methylthiopentyl-1-phosphate + H2O <=> 1,2-Dihydroxy-5-(methylthio)pent-1-en-3-one + Orthophosphate (R07395, EC 3.1.3.77). Catalysed by enolase-phosphatase E1: ENOPH1 (137472516).
- 1,2-Dihydroxy-5-(methylthio)pent-1-en-3-one <=> 4-Methylthio-2-oxobutanoic acid. 1,2-Dihydroxy-5-(methylthio)pent-1-en-3-one + Oxygen <=> 4-Methylthio-2-oxobutanoic acid + Formate (R07364, EC 1.13.11.54). Catalysed by 1,2-dihydroxy-3-keto-5-methylthiopentene dioxygenase: ADI1 (137470340).
- 4-Methylthio-2-oxobutanoic acid <=> L-Methionine. 4-Methylthio-2-oxobutanoic acid + L-Glutamate <=> L-Methionine + 2-Oxoglutarate (R07396, EC 2.6.1.5). Catalysed by tyrosine aminotransferase: TAT.
- D-Glycerate <=> 2-Phospho-D-glycerate. D-Glycerate + ATP <=> 2-Phospho-D-glycerate + ADP (R08572, EC 2.7.1.165). Catalysed by glycerate 2-kinase: GLYCTK (137480601).
- L-Glutamate <=> L-Glutamyl-tRNA(Glu). tRNA(Glu) + L-Glutamate + ATP <=> L-Glutamyl-tRNA(Glu) + Diphosphate + AMP (R05578, EC 6.1.1.17). Catalysed by glutamyl-tRNA synthetase: EARS2 (137483904); bifunctional glutamyl/prolyl-tRNA synthetase: EPRS1 (137471353).
- Malonyl-[acp] methyl ester <=> 3-Ketoglutaryl-[acp] methyl ester. Malonyl-[acp] methyl ester + Malonyl-[acyl-carrier protein] <=> 3-Ketoglutaryl-[acp] methyl ester + CO2 + Acyl-carrier protein (R10115, EC 2.3.1.179). Catalysed by 3-oxoacyl-[acyl-carrier-protein] synthase II: OXSM.
- Glutaryl-[acp] methyl ester <=> 3-Ketopimeloyl-[acp] methyl ester. Glutaryl-[acp] methyl ester + Malonyl-[acyl-carrier protein] <=> 3-Ketopimeloyl-[acp] methyl ester + CO2 + Acyl-carrier protein (R10119, EC 2.3.1.179). Catalysed by 3-oxoacyl-[acyl-carrier-protein] synthase II: OXSM.
- Dodecanoyl-[acyl-carrier protein] <=> Dodecanoic acid. Dodecanoyl-[acyl-carrier protein] + H2O <=> Acyl-carrier protein + Dodecanoic acid (R04014, EC 3.1.2.21). Catalysed by medium-chain acyl-[acyl-carrier-protein] hydrolase: OLAH (137486568).
- Uridine <=> alpha-D-Ribose 1-phosphate. Uridine + Orthophosphate <=> Uracil + alpha-D-Ribose 1-phosphate (R01876, EC 2.4.2.3). Catalysed by uridine phosphorylase: UPP2 (137476754), UPP1 (137477320).
- Riboflavin <=> FMN. ATP + Riboflavin <=> ADP + FMN (R00549, EC 2.7.1.26). Catalysed by riboflavin kinase: RFK (137465319).
- FMN <=> FAD. ATP + FMN <=> Diphosphate + FAD (R00161, EC 2.7.7.2). Catalysed by FAD synthetase: FLAD1 (137463492).
- 1-Phosphatidyl-D-myo-inositol <=> (GlcNAc)1 (Ino-P)1. UDP-N-acetyl-D-glucosamine + 1-Phosphatidyl-D-myo-inositol <=> UDP + G00143 (R05916, EC 2.4.1.198). Catalysed by phosphatidylinositol N-acetylglucosaminyltransferase subunit A: PIGA (137468359); phosphatidylinositol N-acetylglucosaminyltransferase subunit H: PIGH (137475657); phosphatidylinositol N-acetylglucosaminyltransferase subunit C: PIGC (137479063); phosphatidylinositol N-acetylglucosaminyltransferase subunit Q: PIGQ (137483421); phosphatidylinositol N-acetylglucosaminyltransferase subunit P: PIGP (137468141); dolichol phosphate-mannose biosynthesis regulatory protein: DPM2 (137486262).
- (GlcNAc)1 (Ino-P)1 <=> (GlcN)1 (Ino-P)1. G00143 + H2O <=> G00144 + Acetate (R05917, EC 3.5.1.89). Catalysed by N-acetylglucosaminylphosphatidylinositol deacetylase: PIGL (137485826).
- (GlcN)1 (Ino(acyl)-P)1 (Man)1 <=> (GlcN)1 (Ino(acyl)-P)1 (Man)2. G00146 + Dolichyl phosphate D-mannose <=> G13128 + Dolichyl phosphate (R12350, EC 2.4.1.-). Catalysed by GPI mannosyltransferase 2: PIGV (137462324).
- (GlcN)1 (Ino(acyl)-P)1 (Man)2 <=> (GlcN)1 (Ino(acyl)-P)1 (Man)2 (EtN)1 (P)1. G13128 + Phosphatidylethanolamine <=> G00148 + 1,2-Diacyl-sn-glycerol (R12351, EC 2.7.-.-). Catalysed by GPI ethanolamine phosphate transferase 1: PIGN (137478118).
- (GlcN)1 (Ino(acyl)-P)1 (Man)3 (EtN)1 (P)1 <=> (GlcN)1 (Ino(acyl)-P)1 (Man)3 (EtN)2 (P)2. Phosphatidylethanolamine + G00149 <=> 1,2-Diacyl-sn-glycerol + G13044 (R08107, EC 2.7.-.-). Catalysed by GPI ethanolamine phosphate transferase 2/3 subunit F: PIGF (137471501).
- (GlcN)1 (Ino(acyl)-P)1 (Man)3 (EtN)2 (P)2 <=> (GlcN)1 (Ino(acyl)-P)1 (Man)3 (EtN)3 (P)3. Phosphatidylethanolamine + G13044 <=> 1,2-Diacyl-sn-glycerol + G13152 (R12702, EC 2.7.-.-). Catalysed by GPI ethanolamine phosphate transferase 2/3 subunit F: PIGF; ethanolamine phosphate transferase 2 subunit G: PIGG (137464777).
- L-Cystathionine <=> L-Homocysteine. L-Cystathionine + H2O <=> L-Homocysteine + Ammonia + Pyruvate (R01286, EC 4.4.1.13). Catalysed by kynurenine---oxoglutarate transaminase / cysteine-S-conjugate beta-lyase / glutamine---phenylpyruvate transaminase: KYAT3 (137479428), KYAT1 (137486211).
- Cob(II)yrinate a,c diamide <=> Adenosyl cobyrinate a,c diamide. 2 ATP + 2 Cob(II)yrinate a,c diamide + [Reduced NADPH---hemoprotein reductase] <=> 2 Triphosphate + 2 Adenosyl cobyrinate a,c diamide + [Oxidized NADPH---hemoprotein reductase] (R12184, EC 2.5.1.17). Catalysed by cob(I)alamin adenosyltransferase: MMAB (137484635).
- 5-Carboxy-2-pentenoyl-CoA <=> (3S)-3-Hydroxyadipyl-CoA. 5-Carboxy-2-pentenoyl-CoA + H2O <=> (3S)-3-Hydroxyadipyl-CoA (R06942, EC 4.2.1.17). Catalysed by enoyl-CoA hydratase: ECHS1; enoyl-CoA hydratase / 3-hydroxyacyl-CoA dehydrogenase / 3,2-trans-enoyl-CoA isomerase: EHHADH; enoyl-CoA hydratase / long-chain 3-hydroxyacyl-CoA dehydrogenase: HADHA.
- (3S)-3-Hydroxyadipyl-CoA <=> 3-Oxoadipyl-CoA. (3S)-3-Hydroxyadipyl-CoA + NAD+ <=> 3-Oxoadipyl-CoA + NADH + H+ (R06941, EC 1.1.1.35). Catalysed by 3-hydroxyacyl-CoA dehydrogenase: HADH; enoyl-CoA hydratase / 3-hydroxyacyl-CoA dehydrogenase / 3,2-trans-enoyl-CoA isomerase: EHHADH.
- L-Tryptophan <=> L-Formylkynurenine. L-Tryptophan + Oxygen <=> L-Formylkynurenine (R00678, EC 1.13.11.52). Catalysed by indoleamine 2,3-dioxygenase: 137463296.
- Nicotinate D-ribonucleotide <=> Deamino-NAD+. ATP + Nicotinate D-ribonucleotide <=> Diphosphate + Deamino-NAD+ (R03005, EC 2.7.7.1, 2.7.7.18). Catalysed by nicotinamide mononucleotide adenylyltransferase: NMNAT1 (137461797), NMNAT2 (137479209), NMNAT3 (137480236).
- Deamino-NAD+ <=> NAD+. ATP + Deamino-NAD+ + L-Glutamine + H2O <=> AMP + Diphosphate + NAD+ + L-Glutamate (R00257, EC 6.3.5.1). Catalysed by NAD+ synthase (glutamine-hydrolysing): NADSYN1 (137476132).
- D-Mannose 6-phosphate <=> D-Mannose 1-phosphate (R01818, EC 5.4.2.8). Catalysed by phosphomannomutase: PMM1 (137474633), PMM2 (137483540).
- Oxaloacetate <=> L-Aspartate. L-Aspartate + 2-Oxoglutarate <=> Oxaloacetate + L-Glutamate (R00355, EC 2.6.1.1). Catalysed by aspartate aminotransferase, mitochondrial: GOT2.
- Pyruvate <=> L-Alanine. L-Alanine + 2-Oxoglutarate <=> Pyruvate + L-Glutamate (R00258, EC 2.6.1.2). Catalysed by alanine transaminase: GPT2 (137481116).
- (R)-4'-Phosphopantothenoyl-L-cysteine <=> Pantetheine 4'-phosphate. (R)-4'-Phosphopantothenoyl-L-cysteine <=> Pantetheine 4'-phosphate + CO2 (R03269, EC 4.1.1.36). Catalysed by phosphopantothenoylcysteine decarboxylase: PPCDC (137482150).
- 7,8-Dihydroneopterin 3'-triphosphate <=> 6-Carboxy-5,6,7,8-tetrahydropterin. 7,8-Dihydroneopterin 3'-triphosphate + H2O <=> 6-Carboxy-5,6,7,8-tetrahydropterin + Acetaldehyde + Triphosphate (R09959, EC 4.1.2.50). Catalysed by 6-pyruvoyltetrahydropterin/6-carboxytetrahydropterin synthase: PTS (137462200).
- Acetate <=> Acetyl-CoA. ATP + Acetate + CoA <=> AMP + Diphosphate + Acetyl-CoA (R00235, EC 6.2.1.1). Catalysed by acetyl-CoA synthetase: ACSS1 (137471583), ACSS2 (137483983).
- 2-Amino-3-carboxymuconate semialdehyde <=> 2-Aminomuconate semialdehyde. 2-Amino-3-carboxymuconate semialdehyde <=> 2-Aminomuconate semialdehyde + CO2 (R04323, EC 4.1.1.45). Catalysed by aminocarboxymuconate-semialdehyde decarboxylase: ACMSD (137476841).
- 2-Aminomuconate semialdehyde <=> 2-Aminomuconate. 2-Aminomuconate semialdehyde + NAD+ + H2O <=> 2-Aminomuconate + H+ + NADH (R03889, EC 1.2.1.32). Catalysed by aminomuconate-semialdehyde dehydrogenase: ALDH8A1 (137470821).
- Formate + Tetrahydrofolate <=> 10-Formyltetrahydrofolate. Tetrahydrofolate + Formate + ATP <=> ADP + Orthophosphate + 10-Formyltetrahydrofolate (R00943, EC 6.3.4.3). Catalysed by monofunctional C1-tetrahydrofolate synthase, mitochondrial: MTHFD1L (137470849).
- L-Tryptophan <=> Tryptamine. L-Tryptophan <=> Tryptamine + CO2 (R00685, EC 4.1.1.105, 4.1.1.28). Catalysed by aromatic-L-amino-acid/L-tryptophan decarboxylase: DDC.
- Carbamoyl phosphate <=> N-Carbamoyl-L-aspartate. Carbamoyl phosphate + L-Aspartate <=> Orthophosphate + N-Carbamoyl-L-aspartate (R01397, EC 2.1.3.2). Catalysed by carbamoyl-phosphate synthase / aspartate carbamoyltransferase / dihydroorotase: CAD.
- N-Carbamoyl-L-aspartate <=> (S)-Dihydroorotate. (S)-Dihydroorotate + H2O <=> N-Carbamoyl-L-aspartate (R01993, EC 3.5.2.3). Catalysed by carbamoyl-phosphate synthase / aspartate carbamoyltransferase / dihydroorotase: CAD.
- Orotate + 5-Phospho-alpha-D-ribose 1-diphosphate <=> Orotidine 5'-phosphate. Orotidine 5'-phosphate + Diphosphate <=> Orotate + 5-Phospho-alpha-D-ribose 1-diphosphate (R01870, EC 2.4.2.10). Catalysed by uridine monophosphate synthetase: UMPS (137476906).
- Orotidine 5'-phosphate <=> UMP. Orotidine 5'-phosphate <=> UMP + CO2 (R00965, EC 4.1.1.23). Catalysed by uridine monophosphate synthetase: UMPS.
- L-Threonine <=> 2-Oxobutanoate. L-Threonine <=> 2-Oxobutanoate + Ammonia (R00996, EC 4.3.1.19). Catalysed by threonine dehydratase: 137477933.
- 7,8-Dihydroneopterin 3'-triphosphate <=> 6-Pyruvoyltetrahydropterin. 7,8-Dihydroneopterin 3'-triphosphate <=> 6-Pyruvoyltetrahydropterin + Triphosphate (R04286, EC 4.2.3.12). Catalysed by 6-pyruvoyltetrahydropterin/6-carboxytetrahydropterin synthase: PTS.
- 6-Pyruvoyltetrahydropterin <=> Tetrahydrobiopterin. Tetrahydrobiopterin + 2 NADP+ <=> 6-Pyruvoyltetrahydropterin + 2 NADPH + 2 H+ (R08208, EC 1.1.1.153). Catalysed by sepiapterin reductase: SPR (137473501).
- L-Tyrosine <=> Tyramine. L-Tyrosine <=> Tyramine + CO2 (R00736, EC 4.1.1.28). Catalysed by aromatic-L-amino-acid/L-tryptophan decarboxylase: DDC.
- (2R)-3-Sulfolactate <=> 3-Sulfopyruvate. (2R)-3-Sulfolactate + NAD+ <=> 3-Sulfopyruvate + NADH + H+ (R07136, EC 1.1.1.37). Catalysed by malate dehydrogenase: MDH1; malate dehydrogenase: MDH2.
- N-Acetylornithine <=> L-Ornithine. N-Acetylornithine + H2O <=> Acetate + L-Ornithine (R00669, EC 3.5.1.14). Catalysed by aminoacylase: ACY1 (137480590).
- L-Aspartate <=> beta-Alanine. L-Aspartate <=> beta-Alanine + CO2 (R00489, EC 4.1.1.15). Catalysed by glutamate decarboxylase: GAD2, GAD1.
- Pantothenate <=> D-4'-Phosphopantothenate. ATP + Pantothenate <=> ADP + D-4'-Phosphopantothenate (R03018, EC 2.7.1.33). Catalysed by type II pantothenate kinase: PANK2 (137473224), PANK1 (137478079), PANK3 (137482944).
- Acetoacetate <=> (R)-3-Hydroxybutanoate. (R)-3-Hydroxybutanoate + NAD+ <=> Acetoacetate + NADH + H+ (R01361, EC 1.1.1.30). Catalysed by 3-hydroxybutyrate dehydrogenase: BDH1 (137479979), 137479980.
- Sarcosine <=> Glycine. Sarcosine + H2O + Oxygen <=> Glycine + Formaldehyde + Hydrogen peroxide (R00610, EC 1.5.3.1). Catalysed by sarcosine oxidase / L-pipecolate oxidase: PIPOX (137485791).
- L-Serine <=> Pyruvate. L-Serine <=> Pyruvate + Ammonia (R00220, EC 4.3.1.19). Catalysed by threonine dehydratase: 137477933.
- 3-Aminopropanal <=> beta-Alanine. 3-Aminopropanal + NAD+ + H2O <=> beta-Alanine + NADH + H+ (R00904, EC 1.2.1.3). Catalysed by aldehyde dehydrogenase family 9 member A1: ALDH9A1; aldehyde dehydrogenase family 7 member A1: ALDH7A1.
- dTDP-glucose <=> dTDP-4-oxo-6-deoxy-D-glucose. dTDP-glucose <=> dTDP-4-oxo-6-deoxy-D-glucose + H2O (R06513, EC 4.2.1.46). Catalysed by dTDP-glucose 4,6-dehydratase: TGDS (137469574).
- N-Acetyl-alpha-D-galactosamine 1-phosphate <=> UDP-N-acetyl-D-galactosamine. UTP + N-Acetyl-alpha-D-galactosamine 1-phosphate <=> Diphosphate + UDP-N-acetyl-D-galactosamine (R10183, EC 2.7.7.83). Catalysed by UDP-N-acetylglucosamine/UDP-N-acetylgalactosamine diphosphorylase: UAP1, UAP1L1.
- Androstenedione <=> Testosterone. Testosterone + NAD+ <=> Androstenedione + NADH + H+ (R01836, EC 1.1.1.239). Catalysed by 17beta-estradiol 17-dehydrogenase / 3alpha(17beta)-hydroxysteroid dehydrogenase (NAD+): HSD17B2 (137481389).
- Testosterone <=> Dihydrotestosterone. Dihydrotestosterone + NADP+ <=> Testosterone + NADPH + H+ (R02497, EC 1.3.1.22). Catalysed by 3-oxo-5-alpha-steroid 4-dehydrogenase 2: SRD5A2 (137471227); 3-oxo-5-alpha-steroid 4-dehydrogenase 3 / polyprenol reductase: SRD5A3 (137472077).
- Cortisol <=> Cortisone. Cortisol + NADP+ <=> Cortisone + NADPH + H+ (R02836, EC 1.1.1.146). Catalysed by corticosteroid 11-beta-dehydrogenase isozyme 1: 137462826, 137462827, HSD11B1L (137462919).
- Xanthosine 5'-phosphate <=> GMP. ATP + Xanthosine 5'-phosphate + Ammonia <=> AMP + Diphosphate + GMP (R01230, EC 6.3.5.2). Catalysed by GMP synthase (glutamine-hydrolysing): GMPS (137479671).
- Xanthosine 5'-phosphate <=> GMP. ATP + Xanthosine 5'-phosphate + L-Glutamine + H2O <=> AMP + Diphosphate + GMP + L-Glutamate (R01231, EC 6.3.5.2). Catalysed by GMP synthase (glutamine-hydrolysing): GMPS.
- UTP <=> CTP. ATP + UTP + Ammonia <=> ADP + Orthophosphate + CTP (R00571, EC 6.3.4.2). Catalysed by CTP synthase: CTPS1 (137462392), CTPS2 (137468346).
- UTP <=> CTP. ATP + UTP + L-Glutamine + H2O <=> ADP + Orthophosphate + CTP + L-Glutamate (R00573, EC 6.3.4.2). Catalysed by CTP synthase: CTPS1, CTPS2.
- Glycerone <=> Glycerone phosphate. ATP + Glycerone <=> ADP + Glycerone phosphate (R01011, EC 2.7.1.29). Catalysed by triose/dihydroxyacetone kinase / FAD-AMP lyase (cyclizing): TKFC (137476250).
- L-Arginine <=> Agmatine. L-Arginine <=> Agmatine + CO2 (R00566, EC 4.1.1.19). Catalysed by arginine decarboxylase: AZIN2 (137462273).
- Octanoyl-[acp] <=> [Glycine cleavage system H]-N6-octanoyl-L-lysine. Octanoyl-[acp] + Glycine cleavage system H <=> [Glycine cleavage system H]-N6-octanoyl-L-lysine + Acyl-carrier protein (R12428, EC 2.3.1.181). Catalysed by lipoyl(octanoyl) transferase 2: LIPT2 (137465943).
- O-Phospho-L-serine <=> L-Serine. O-Phospho-L-serine + H2O <=> L-Serine + Orthophosphate (R00582, EC 3.1.3.3). Catalysed by phosphoserine phosphatase: PSPH (137485699).
- Phenylpyruvate <=> L-Phenylalanine. L-Phenylalanine + 2-Oxoglutarate <=> Phenylpyruvate + L-Glutamate (R00694, EC 2.6.1.1, 2.6.1.5). Catalysed by tyrosine aminotransferase: TAT; aspartate aminotransferase, mitochondrial: GOT2.
- (Gal)2 (GlcA)1 (GlcNAc)1 (Xyl)1 (Ser)1 <=> (Gal)2 (GlcA)2 (GlcNAc)1 (Xyl)1 (Ser)1. UDP-D-glucuronate + G00162 <=> UDP + G00163 (R05935, EC 2.4.1.225). Catalysed by glucuronyl/N-acetylglucosaminyl transferase EXT1: EXTL1 (137462380), EXT1 (137469600); glucuronyl/N-acetylglucosaminyl transferase EXT2: EXT2 (137475877).
- Phosphatidylserine <=> Phosphatidylethanolamine. Phosphatidylserine <=> Phosphatidylethanolamine + CO2 (R02055, EC 4.1.1.65). Catalysed by phosphatidylserine decarboxylase: PISD (137484861).
- D-Mannose 6-phosphate <=> 3-Deoxy-D-glycero-D-galacto-non-2-ulopyranosonate 9-phosphate. Phosphoenolpyruvate + D-Mannose 6-phosphate + H2O <=> 3-Deoxy-D-glycero-D-galacto-non-2-ulopyranosonate 9-phosphate + Orthophosphate (R11439, EC 2.5.1.132). Catalysed by sialic acid synthase: NANS.
- Glucosylceramide <=> Lactosylceramide. Glucosylceramide + UDP-alpha-D-galactose <=> Lactosylceramide + UDP (R03354, EC 2.4.1.274). Catalysed by beta-1,4-galactosyltransferase 6: B4GALT6 (137473875); beta-1,4-galactosyltransferase 5: B4GALT5 (137484336).
- Lc3Cer <=> Paragloboside. UDP-D-galactose + Lc3Cer <=> UDP + Paragloboside (R05977, EC 2.4.1.-). Catalysed by beta-1,4-galactosyltransferase 1: B4GALT1; beta-1,4-galactosyltransferase 2: B4GALT2.
- L-Fucose 1-phosphate <=> GDP-L-fucose. GTP + L-Fucose 1-phosphate <=> Diphosphate + GDP-L-fucose (R01951, EC 2.7.7.30). Catalysed by fucose-1-phosphate guanylyltransferase: FPGT (137478875).
- Hexadecanoic acid <=> Palmitoyl-CoA. ATP + Hexadecanoic acid + CoA <=> AMP + Palmitoyl-CoA + Diphosphate (R01280, EC 6.2.1.3). Catalysed by long-chain-fatty-acid---CoA ligase: ACSL1 (137472150), ACSL5 (137478303), ACSL3 (137480072), ACSL4 (137482531), ACSL6 (137482992).
- Ubiquinone + NADH + H+ => Ubiquinol + NAD+. Ubiquinone + NADH + H+ + 4 H+ <=> Ubiquinol + NAD+ + 4 H+ (R11945, EC 7.1.1.2). Catalysed by NADH dehydrogenase (ubiquinone) Fe-S protein 1: NDUFS1 (137477255); NADH dehydrogenase (ubiquinone) Fe-S protein 3: NDUFS3 (137475860); NADH dehydrogenase (ubiquinone) Fe-S protein 8: NDUFS8 (137476362); NADH dehydrogenase (ubiquinone) flavoprotein 1: NDUFV1 (137476358); NADH dehydrogenase (ubiquinone) flavoprotein 2: NDUFV2 (137475254).
- D-Ribose 5-phosphate <=> 5-Phospho-alpha-D-ribose 1-diphosphate. ATP + D-Ribose 5-phosphate <=> AMP + 5-Phospho-alpha-D-ribose 1-diphosphate (R01049, EC 2.7.6.1). Catalysed by ribose-phosphate pyrophosphokinase: PRPS2 (137468380), PRPS1 (137482716).
- (Glc)3 (GlcNAc)2 (Man)9 (PP-Dol)1 + Protein asparagine <=> Dolichyl diphosphate + (Glc)3 (GlcNAc)2 (Man)9 (Asn)1. Protein asparagine + G00008 <=> Dolichyl diphosphate + G00009 (R05976, EC 2.4.99.18). Catalysed by dolichyl-diphosphooligosaccharide---protein glycosyltransferase subunit 4: OST4 (137471966); dolichyl-diphosphooligosaccharide---protein glycosyltransferase: STT3A (137462173), STT3B (137483203); dolichyl-diphosphooligosaccharide---protein glycosyltransferase subunit 1 (ribophorin I): RPN1 (137480679); dolichyl-diphosphooligosaccharide---protein glycosyltransferase subunit 2 (ribophorin II): RPN2 (137484020); dolichyl-diphosphooligosaccharide---protein glycosyltransferase subunit DAD1/OST2: DAD1 (137486655); dolichyl-diphosphooligosaccharide---protein glycosyltransferase subunit DDOST/WBP1: DDOST (137487175).
- Malonyl-[acyl-carrier protein] + Hexadecanoyl-[acp] <=> 3-Oxostearoyl-[acp]. Hexadecanoyl-[acp] + Malonyl-[acyl-carrier protein] <=> 3-Oxostearoyl-[acp] + Acyl-carrier protein + CO2 (R07762, EC 2.3.1.179). Catalysed by 3-oxoacyl-[acyl-carrier-protein] synthase II: OXSM.
- Octanoyl-[acp] <=> Octanoic acid. Octanoyl-[acp] + H2O <=> Acyl-carrier protein + Octanoic acid (R08157, EC 3.1.2.21). Catalysed by medium-chain acyl-[acyl-carrier-protein] hydrolase: OLAH.
- Decanoyl-[acp] <=> Decanoic acid. Decanoyl-[acp] + H2O <=> Acyl-carrier protein + Decanoic acid (R08158, EC 3.1.2.21). Catalysed by medium-chain acyl-[acyl-carrier-protein] hydrolase: OLAH.
- Tetradecanoyl-[acp] <=> Tetradecanoic acid. Tetradecanoyl-[acp] + H2O <=> Acyl-carrier protein + Tetradecanoic acid (R08159, EC 3.1.2.14). Catalysed by fatty acid synthase, animal type: FASN.

This pathway is Metabolic pathways - Anomalospiza imberbis (cuckoo-finch).
KEGG pathway aib01100
